SLIME pseudo reaction in Arabidopsis thaliana (part 1 of 2)
Subsystem of Model Exported from COBRA Toolbox (emilpaulitz/PCM), a genome-scale metabolic model of Arabidopsis thaliana. It holds 210 reactions.

reaction | equation | compartment | EC | gene rule | PMID
SLIME reaction | [FA0101] FA 16:0 [outerChloroplastEnvelopeMembrane] => FA 16:0 chain [chloroplast] + fatty acid backbone [chloroplast] | several | - | - | -
SLIME reaction [lipid pseudoreaction - chain] | FA 16:0 chain + FA 16:1(7Z) chain + FA 16:2(7Z,10Z) chain + FA 16:3(7Z,10Z,13Z) chain + FA 18:0 chain + FA 18:1(9Z) chain + FA 18:2(9Z,12Z) chain + FA 18:3(9Z,12Z,15Z) chain + Chlorophyll-a chain + Chlorophyll-b chain + Phytyl chain => Lipid chain | chloroplast | - | - | -
SLIME reaction [merge] | Lipid backbone + Lipid chain => Lipid | chloroplast | - | - | -
SLIME reaction [lipid pseudoreaction - backbone] | CDP-DG C34 backbone + Chlorophyll backbone + DG backbone + DGDG backbone + fatty acid backbone + LPA backbone + MGDG backbone + MGMG backbone + PA backbone + PC backbone + PG backbone + PGP backbone + SQDG backbone + TG backbone => Lipid backbone | chloroplast | - | - | -
SLIME reaction | [FA0101] FA 18:0 [outerChloroplastEnvelopeMembrane] => FA 18:0 chain [chloroplast] + fatty acid backbone [chloroplast] | several | - | - | -
SLIME reaction | [FA0101] FA 18:1(9Z) [outerChloroplastEnvelopeMembrane] => FA 18:1(9Z) chain [chloroplast] + fatty acid backbone [chloroplast] | several | - | - | -
SLIME reaction | [GL0201] DG(16:0/16:0) [chloroplastMembrane] => 2 FA 16:0 chain [chloroplast] + DG backbone [chloroplast] | several | - | - | -
SLIME reaction | DG backbone + DG backbone + DG backbone => DG backbone | chloroplast | - | - | -
SLIME reaction | [GL0201] DG(18:1(9Z)/16:0), prokaryotic [chloroplastMembrane] => FA 16:0 chain [chloroplast] + FA 18:1(9Z) chain [chloroplast] + DG backbone [chloroplast] | several | - | - | -
SLIME reaction | [GP1005] LPA(16:0/0:0) [chloroplastMembrane] => FA 16:0 chain [chloroplast] + LPA backbone [chloroplast] | several | - | - | -
SLIME reaction | [GP1005] LPA(18:1(9Z)/0:0), prokaryotic [chloroplastMembrane] => FA 18:1(9Z) chain [chloroplast] + LPA backbone [chloroplast] | several | - | - | -
SLIME reaction | [GP1001] PA(16:0/16:0) [chloroplastMembrane] => 2 FA 16:0 chain [chloroplast] + PA backbone [chloroplast] | several | - | - | -
SLIME reaction | PA backbone + PA backbone + PA backbone => PA backbone | chloroplast | - | - | -
SLIME reaction | [GP1001] PA(18:1(9Z)/16:0), prokaryotic [chloroplastMembrane] => FA 16:0 chain [chloroplast] + FA 18:1(9Z) chain [chloroplast] + PA backbone [chloroplast] | several | - | - | -
SLIME reaction | [GP0101] PC(16:0/18:2(9Z,12Z)) [outerChloroplastEnvelopeMembrane] => FA 16:0 chain [chloroplast] + FA 18:2(9Z,12Z) chain [chloroplast] + PC backbone [chloroplast] | several | - | - | -
SLIME reaction | PC backbone + PC backbone => PC backbone | chloroplast | - | - | -
SLIME reaction | [GP0101] PC(18:1(9Z)_18:2(9Z,12Z)) [outerChloroplastEnvelopeMembrane] => FA 18:1(9Z) chain [chloroplast] + FA 18:2(9Z,12Z) chain [chloroplast] + PC backbone [chloroplast] | several | - | - | -
SLIME reaction | [GP0101] PC(18:2(9Z,12Z)/18:2(9Z,12Z)) [outerChloroplastEnvelopeMembrane] => 2 FA 18:2(9Z,12Z) chain [chloroplast] + PC backbone [chloroplast] | several | - | - | -
SLIME reaction | [GP1001] PA(16:0/18:2(9Z,12Z)), eukaryotic [chloroplastMembrane] => FA 16:0 chain [chloroplast] + FA 18:2(9Z,12Z) chain [chloroplast] + PA backbone [chloroplast] | several | - | - | -
SLIME reaction | [GP1001] PA(18:1(9Z)_18:2(9Z,12Z)) [chloroplastMembrane] => FA 18:1(9Z) chain [chloroplast] + FA 18:2(9Z,12Z) chain [chloroplast] + PA backbone [chloroplast] | several | - | - | -
SLIME reaction | [GP1001] PA(18:2(9Z,12Z)/18:2(9Z,12Z)) [chloroplastMembrane] => 2 FA 18:2(9Z,12Z) chain [chloroplast] + PA backbone [chloroplast] | several | - | - | -
SLIME reaction | [GL0201] DG(16:0/18:2(9Z,12Z)), eukaryotic [chloroplastMembrane] => FA 16:0 chain [chloroplast] + FA 18:2(9Z,12Z) chain [chloroplast] + DG backbone [chloroplast] | several | - | - | -
SLIME reaction | [GL0201] DG(18:1(9Z)_18:2(9Z,12Z)) [chloroplastMembrane] => FA 18:1(9Z) chain [chloroplast] + FA 18:2(9Z,12Z) chain [chloroplast] + DG backbone [chloroplast] | several | - | - | -
SLIME reaction | [GL0201] DG(18:2(9Z,12Z)/18:2(9Z,12Z)) [chloroplastMembrane] => 2 FA 18:2(9Z,12Z) chain [chloroplast] + DG backbone [chloroplast] | several | - | - | -
SLIME reaction | [GL0501] MGDG(16:0/16:0) [chloroplastMembrane] => 2 FA 16:0 chain [chloroplast] + MGDG C32 backbone [chloroplast] | several | - | - | -
SLIME reaction | MGDG C32 backbone + MGDG C34 backbone + MGDG C36 backbone => MGDG backbone | chloroplast | - | - | -
SLIME reaction | [GL0501] MGDG(16:0/16:1(7Z)) [chloroplastMembrane] => FA 16:0 chain [chloroplast] + FA 16:1(7Z) chain [chloroplast] + MGDG C32 backbone [chloroplast] | several | - | - | -
SLIME reaction | [GL0501] MGDG(16:1(7Z)/16:1(7Z)) [chloroplastMembrane] => 2 FA 16:1(7Z) chain [chloroplast] + MGDG C32 backbone [chloroplast] | several | - | - | -
SLIME reaction | [GL0501] MGDG(16:0/16:2(7Z,10Z)) [chloroplastMembrane] => FA 16:0 chain [chloroplast] + FA 16:2(7Z,10Z) chain [chloroplast] + MGDG C32 backbone [chloroplast] | several | - | - | -
SLIME reaction | [GL0501] MGDG(16:1(7Z)/16:2(7Z,10Z)) [chloroplastMembrane] => FA 16:1(7Z) chain [chloroplast] + FA 16:2(7Z,10Z) chain [chloroplast] + MGDG C32 backbone [chloroplast] | several | - | - | -
SLIME reaction | [GL0501] MGDG(16:0/16:3(7Z,10Z,13Z)) [chloroplastMembrane] => FA 16:0 chain [chloroplast] + FA 16:3(7Z,10Z,13Z) chain [chloroplast] + MGDG C32 backbone [chloroplast] | several | - | - | -
SLIME reaction | [GL0501] MGDG(16:2(7Z,10Z)/16:2(7Z,10Z)) [chloroplastMembrane] => 2 FA 16:2(7Z,10Z) chain [chloroplast] + MGDG C32 backbone [chloroplast] | several | - | - | -
SLIME reaction | [GL0501] MGDG(16:2(7Z,10Z)/16:3(7Z,10Z,13Z)) [chloroplastMembrane] => FA 16:2(7Z,10Z) chain [chloroplast] + FA 16:3(7Z,10Z,13Z) chain [chloroplast] + MGDG C32 backbone [chloroplast] | several | - | - | -
SLIME reaction | [GL0501] MGDG(18:1(9Z)/16:0), prokaryotic [chloroplastMembrane] => FA 16:0 chain [chloroplast] + FA 18:1(9Z) chain [chloroplast] + MGDG C34 backbone [chloroplast] | several | - | - | -
SLIME reaction | [GL0501] MGDG(18:1(9Z)/16:1(7Z)), prokaryotic [chloroplastMembrane] => FA 16:1(7Z) chain [chloroplast] + FA 18:1(9Z) chain [chloroplast] + MGDG C34 backbone [chloroplast] | several | - | - | -
SLIME reaction | [GL0501] MGDG(18:0/16:2(7Z,10Z)), prokaryotic [chloroplastMembrane] => FA 16:2(7Z,10Z) chain [chloroplast] + FA 18:0 chain [chloroplast] + MGDG C34 backbone [chloroplast] | several | - | - | -
SLIME reaction | [GL0501] MGDG(18:2(9Z,12Z)/16:1(7Z)), prokaryotic [chloroplastMembrane] => FA 16:1(7Z) chain [chloroplast] + FA 18:2(9Z,12Z) chain [chloroplast] + MGDG C34 backbone [chloroplast] | several | - | - | -
SLIME reaction | [GL0501] MGDG(18:1(9Z)/16:2(7Z,10Z)), prokaryotic [chloroplastMembrane] => FA 16:2(7Z,10Z) chain [chloroplast] + FA 18:1(9Z) chain [chloroplast] + MGDG C34 backbone [chloroplast] | several | - | - | -
SLIME reaction | [GL0501] MGDG(18:0/16:3(7Z,10Z,13Z)), prokaryotic [chloroplastMembrane] => FA 16:3(7Z,10Z,13Z) chain [chloroplast] + FA 18:0 chain [chloroplast] + MGDG C34 backbone [chloroplast] | several | - | - | -
SLIME reaction | [GL0501] MGDG(18:2(9Z,12Z)/16:2(7Z,10Z)), prokaryotic [chloroplastMembrane] => FA 16:2(7Z,10Z) chain [chloroplast] + FA 18:2(9Z,12Z) chain [chloroplast] + MGDG C34 backbone [chloroplast] | several | - | - | -
SLIME reaction | [GL0501] MGDG(18:1(9Z)/16:3(7Z,10Z,13Z)), prokaryotic [chloroplastMembrane] => FA 16:3(7Z,10Z,13Z) chain [chloroplast] + FA 18:1(9Z) chain [chloroplast] + MGDG C34 backbone [chloroplast] | several | - | - | -
SLIME reaction | [GL0501] MGDG(18:2(9Z,12Z)/16:3(7Z,10Z,13Z)), prokaryotic [chloroplastMembrane] => FA 16:3(7Z,10Z,13Z) chain [chloroplast] + FA 18:2(9Z,12Z) chain [chloroplast] + MGDG C34 backbone [chloroplast] | several | - | - | -
SLIME reaction | [GL0501] MGDG(18:3(9Z,12Z,15Z)/16:2(7Z,10Z)), prokaryotic [chloroplastMembrane] => FA 16:2(7Z,10Z) chain [chloroplast] + FA 18:3(9Z,12Z,15Z) chain [chloroplast] + MGDG C34 backbone [chloroplast] | several | - | - | -
SLIME reaction | [GL0501] MGDG(18:3(9Z,12Z,15Z)/16:3(7Z,10Z,13Z)), prokaryotic [chloroplastMembrane] => FA 16:3(7Z,10Z,13Z) chain [chloroplast] + FA 18:3(9Z,12Z,15Z) chain [chloroplast] + MGDG C34 backbone [chloroplast] | several | - | - | -
SLIME reaction | [GL0501] MGDG(18:0/18:2(9Z,12Z)) [chloroplastMembrane] => FA 18:0 chain [chloroplast] + FA 18:2(9Z,12Z) chain [chloroplast] + MGDG C36 backbone [chloroplast] | several | - | - | -
SLIME reaction | [GL0501] MGDG(18:0/18:3(9Z,12Z,15Z)) [chloroplastMembrane] => FA 18:0 chain [chloroplast] + FA 18:3(9Z,12Z,15Z) chain [chloroplast] + MGDG C36 backbone [chloroplast] | several | - | - | -
SLIME reaction | [GL0501] MGDG(18:1(9Z)/18:2(9Z,12Z)) [chloroplastMembrane] => FA 18:1(9Z) chain [chloroplast] + FA 18:2(9Z,12Z) chain [chloroplast] + MGDG C36 backbone [chloroplast] | several | - | - | -
SLIME reaction | [GL0501] MGDG(18:1(9Z)/18:3(9Z,12Z,15Z)) [chloroplastMembrane] => FA 18:1(9Z) chain [chloroplast] + FA 18:3(9Z,12Z,15Z) chain [chloroplast] + MGDG C36 backbone [chloroplast] | several | - | - | -
SLIME reaction | [GL0501] MGDG(18:2(9Z,12Z)/18:2(9Z,12Z)) [chloroplastMembrane] => 2 FA 18:2(9Z,12Z) chain [chloroplast] + MGDG C36 backbone [chloroplast] | several | - | - | -
SLIME reaction | [GL0501] MGDG(18:2(9Z,12Z)_18:3(9Z,12Z,15Z)) [chloroplastMembrane] => FA 18:2(9Z,12Z) chain [chloroplast] + FA 18:3(9Z,12Z,15Z) chain [chloroplast] + MGDG C36 backbone [chloroplast] | several | - | - | -
SLIME reaction | [GL0501] MGDG(18:3(9Z,12Z,15Z)/18:3(9Z,12Z,15Z)) [chloroplastMembrane] => 2 FA 18:3(9Z,12Z,15Z) chain [chloroplast] + MGDG C36 backbone [chloroplast] | several | - | - | -
SLIME reaction | [GL0501] MGDG(16:0/18:2(9Z,12Z)), eukaryotic [chloroplastMembrane] => FA 16:0 chain [chloroplast] + FA 18:2(9Z,12Z) chain [chloroplast] + MGDG C34 backbone [chloroplast] | several | - | - | -
SLIME reaction | [GL0501] MGDG(16:0/18:3(9Z,12Z,15Z)), eukaryotic [chloroplastMembrane] => FA 16:0 chain [chloroplast] + FA 18:3(9Z,12Z,15Z) chain [chloroplast] + MGDG C34 backbone [chloroplast] | several | - | - | -
SLIME reaction | [GL0501] DGDG(16:0/16:0) [chloroplastMembrane] => 2 FA 16:0 chain [chloroplast] + DGDG C32 backbone [chloroplast] | several | - | - | -
SLIME reaction | DGDG C32 backbone + DGDG C34 backbone + DGDG C36 backbone => DGDG backbone | chloroplast | - | - | -
SLIME reaction | [GL0501] DGDG(16:0_16:1(7Z)) [chloroplastMembrane] => FA 16:0 chain [chloroplast] + FA 16:1(7Z) chain [chloroplast] + DGDG C32 backbone [chloroplast] | several | - | - | -
SLIME reaction | [GL0501] DGDG(16:1(7Z)/16:1(7Z)) [chloroplastMembrane] => 2 FA 16:1(7Z) chain [chloroplast] + DGDG C32 backbone [chloroplast] | several | - | - | -
SLIME reaction | [GL0501] DGDG(16:1(7Z)_16:2(7Z,10Z)) [chloroplastMembrane] => FA 16:1(7Z) chain [chloroplast] + FA 16:2(7Z,10Z) chain [chloroplast] + DGDG C32 backbone [chloroplast] | several | - | - | -
SLIME reaction | [GL0501] DGDG(16:2(7Z,10Z)/16:2(7Z,10Z)) [chloroplastMembrane] => 2 FA 16:2(7Z,10Z) chain [chloroplast] + DGDG C32 backbone [chloroplast] | several | - | - | -
SLIME reaction | [GL0501] DGDG(16:2(7Z,10Z)/16:3(7Z,10Z,13Z)) [chloroplastMembrane] => FA 16:2(7Z,10Z) chain [chloroplast] + FA 16:3(7Z,10Z,13Z) chain [chloroplast] + DGDG C32 backbone [chloroplast] | several | - | - | -
SLIME reaction | [GL0501] DGDG(18:1(9Z)_18:2(9Z,12Z)) [chloroplastMembrane] => FA 18:1(9Z) chain [chloroplast] + FA 18:2(9Z,12Z) chain [chloroplast] + DGDG C36 backbone [chloroplast] | several | - | - | -
SLIME reaction | [GL0501] DGDG(18:2(9Z,12Z)/18:2(9Z,12Z)) [chloroplastMembrane] => 2 FA 18:2(9Z,12Z) chain [chloroplast] + DGDG C36 backbone [chloroplast] | several | - | - | -
SLIME reaction | [GL0501] DGDG(18:2(9Z,12Z)_18:3(9Z,12Z,15Z)) [chloroplastMembrane] => FA 18:2(9Z,12Z) chain [chloroplast] + FA 18:3(9Z,12Z,15Z) chain [chloroplast] + DGDG C36 backbone [chloroplast] | several | - | - | -
SLIME reaction | [GL0501] DGDG(18:3(9Z,12Z,15Z)/18:3(9Z,12Z,15Z)) [chloroplastMembrane] => 2 FA 18:3(9Z,12Z,15Z) chain [chloroplast] + DGDG C36 backbone [chloroplast] | several | - | - | -
SLIME reaction | [GL0501] DGDG(16:0/18:2(9Z,12Z)), eukaryotic [chloroplastMembrane] => FA 16:0 chain [chloroplast] + FA 18:2(9Z,12Z) chain [chloroplast] + DGDG C34 backbone [chloroplast] | several | - | - | -
SLIME reaction | [GL0501] DGDG(16:0/18:3(9Z,12Z,15Z)), eukaryotic [chloroplastMembrane] => FA 16:0 chain [chloroplast] + FA 18:3(9Z,12Z,15Z) chain [chloroplast] + DGDG C34 backbone [chloroplast] | several | - | - | -
SLIME reaction | [GL0501] DGDG(18:1(9Z)/16:0), prokaryotic [chloroplastMembrane] => FA 16:0 chain [chloroplast] + FA 18:1(9Z) chain [chloroplast] + DGDG C34 backbone [chloroplast] | several | - | - | -
SLIME reaction | [GL0501] DGDG(18:1(9Z)/16:1(7Z)), prokaryotic [chloroplastMembrane] => FA 16:1(7Z) chain [chloroplast] + FA 18:1(9Z) chain [chloroplast] + DGDG C34 backbone [chloroplast] | several | - | - | -
SLIME reaction | [GL0501] DGDG(18:2(9Z,12Z)/16:0), prokaryotic [chloroplastMembrane] => FA 16:0 chain [chloroplast] + FA 18:2(9Z,12Z) chain [chloroplast] + DGDG C34 backbone [chloroplast] | several | - | - | -
SLIME reaction | [GL0501] DGDG(18:2(9Z,12Z)/16:1(7Z)), prokaryotic [chloroplastMembrane] => FA 16:1(7Z) chain [chloroplast] + FA 18:2(9Z,12Z) chain [chloroplast] + DGDG C34 backbone [chloroplast] | several | - | - | -
SLIME reaction | [GL0501] DGDG(18:1(9Z)/16:2(7Z,10Z)), prokaryotic [chloroplastMembrane] => FA 16:2(7Z,10Z) chain [chloroplast] + FA 18:1(9Z) chain [chloroplast] + DGDG C34 backbone [chloroplast] | several | - | - | -
SLIME reaction | [GL0501] DGDG(18:3(9Z,12Z,15Z)/16:0), prokaryotic [chloroplastMembrane] => FA 16:0 chain [chloroplast] + FA 18:3(9Z,12Z,15Z) chain [chloroplast] + DGDG C34 backbone [chloroplast] | several | - | - | -
SLIME reaction | [GL0501] DGDG(18:2(9Z,12Z)/16:2(7Z,10Z)), prokaryotic [chloroplastMembrane] => FA 16:2(7Z,10Z) chain [chloroplast] + FA 18:2(9Z,12Z) chain [chloroplast] + DGDG C34 backbone [chloroplast] | several | - | - | -
SLIME reaction | [GL0501] DGDG(18:2(9Z,12Z)/16:3(7Z,10Z,13Z)), prokaryotic [chloroplastMembrane] => FA 16:3(7Z,10Z,13Z) chain [chloroplast] + FA 18:2(9Z,12Z) chain [chloroplast] + DGDG C34 backbone [chloroplast] | several | - | - | -
SLIME reaction | [GL0501] DGDG(18:3(9Z,12Z,15Z)/16:2(7Z,10Z)), prokaryotic [chloroplastMembrane] => FA 16:2(7Z,10Z) chain [chloroplast] + FA 18:3(9Z,12Z,15Z) chain [chloroplast] + DGDG C34 backbone [chloroplast] | several | - | - | -
SLIME reaction | [GL0501] DGDG(18:3(9Z,12Z,15Z)/16:3(7Z,10Z,13Z)), prokaryotic [chloroplastMembrane] => FA 16:3(7Z,10Z,13Z) chain [chloroplast] + FA 18:3(9Z,12Z,15Z) chain [chloroplast] + DGDG C34 backbone [chloroplast] | several | - | - | -
SLIME reaction | [GP0401] PG(18:1(9Z)/16:0), prokaryotic [chloroplastMembrane] => FA 16:0 chain [chloroplast] + FA 18:1(9Z) chain [chloroplast] + PG backbone [chloroplast] | several | - | - | -
SLIME reaction | [GP0401] PG(18:1(9Z)/16:1(3E)), prokaryotic [chloroplastMembrane] => FA 16:1(7Z) chain [chloroplast] + FA 18:1(9Z) chain [chloroplast] + PG backbone [chloroplast] | several | - | - | -
SLIME reaction | [GP0401] PG(18:2(9Z,12Z)/16:1(3E)), prokaryotic [chloroplastMembrane] => FA 16:1(7Z) chain [chloroplast] + FA 18:2(9Z,12Z) chain [chloroplast] + PG backbone [chloroplast] | several | - | - | -
SLIME reaction | [GP0401] PG(18:3(9Z,12Z,15Z)/16:1(3E)), prokaryotic [chloroplastMembrane] => FA 16:1(7Z) chain [chloroplast] + FA 18:3(9Z,12Z,15Z) chain [chloroplast] + PG backbone [chloroplast] | several | - | - | -
SLIME reaction | [GP0501] PGP(18:1(9Z)/16:0), prokaryotic [chloroplastMembrane] => FA 16:0 chain [chloroplast] + FA 18:1(9Z) chain [chloroplast] + PGP backbone [chloroplast] | several | - | - | -
SLIME reaction | [GP1301] CDP-DG(18:1(9Z)/16:0), prokaryotic [chloroplastMembrane] => FA 16:0 chain [chloroplast] + FA 18:1(9Z) chain [chloroplast] + CDP-DG C34 backbone [chloroplast] | several | - | - | -
SLIME reaction | [GL0501] SQDG(16:0/18:2(9Z,12Z)), eukaryotic [chloroplastMembrane] => FA 16:0 chain [chloroplast] + FA 18:2(9Z,12Z) chain [chloroplast] + SQDG backbone [chloroplast] | several | - | - | -
SLIME reaction | [GL0501] SQDG(16:0/18:3(9Z,12Z,15Z)), eukaryotic [chloroplastMembrane] => FA 16:0 chain [chloroplast] + FA 18:3(9Z,12Z,15Z) chain [chloroplast] + SQDG backbone [chloroplast] | several | - | - | -
SLIME reaction | [GL0501] SQDG(18:1(9Z)/16:0), prokaryotic [chloroplastMembrane] => FA 16:0 chain [chloroplast] + FA 18:1(9Z) chain [chloroplast] + SQDG backbone [chloroplast] | several | - | - | -
SLIME reaction | [GL0501] SQDG(18:2(9Z,12Z)/16:0), prokaryotic [chloroplastMembrane] => FA 16:0 chain [chloroplast] + FA 18:2(9Z,12Z) chain [chloroplast] + SQDG backbone [chloroplast] | several | - | - | -
SLIME reaction | [GL0501] SQDG(18:3(9Z,12Z,15Z)/16:0), prokaryotic [chloroplastMembrane] => FA 16:0 chain [chloroplast] + FA 18:3(9Z,12Z,15Z) chain [chloroplast] + SQDG backbone [chloroplast] | several | - | - | -
SLIME reaction | [GL0401] MGMG(0:0/16:2(7Z,10Z)) => FA 16:2(7Z,10Z) chain + MGMG backbone | chloroplast | - | - | -
SLIME reaction | [GL0401] MGMG(0:0/16:3(7Z,10Z,13Z)) => FA 16:3(7Z,10Z,13Z) chain + MGMG backbone | chloroplast | - | - | -
SLIME reaction | [GL0401] MGMG(0:0/18:2(9Z,12Z)) => FA 18:2(9Z,12Z) chain + MGMG backbone | chloroplast | - | - | -
SLIME reaction | [GL0401] MGMG(0:0/18:3(9Z,12Z,15Z)) => FA 18:3(9Z,12Z,15Z) chain + MGMG backbone | chloroplast | - | - | -
SLIME reaction | [GL0201] DG(16:1(7Z)_16:0) [chloroplastMembrane] => FA 16:0 chain [chloroplast] + FA 16:1(7Z) chain [chloroplast] + DG backbone [chloroplast] | several | - | - | -
SLIME reaction | [GL0201] DG(16:1(7Z)/16:1(7Z)) [chloroplastMembrane] => 2 FA 16:1(7Z) chain [chloroplast] + DG backbone [chloroplast] | several | - | - | -
SLIME reaction | [GL0201] DG(16:1(7Z)_16:2(7Z,10Z)) [chloroplastMembrane] => FA 16:1(7Z) chain [chloroplast] + FA 16:2(7Z,10Z) chain [chloroplast] + DG backbone [chloroplast] | several | - | - | -
SLIME reaction | [GL0201] DG(16:2(7Z,10Z)/16:2(7Z,10Z)) [chloroplastMembrane] => 2 FA 16:2(7Z,10Z) chain [chloroplast] + DG backbone [chloroplast] | several | - | - | -
SLIME reaction | [GL0201] DG(16:2(7Z,10Z)/16:3(7Z,10Z,13Z)) [chloroplastMembrane] => FA 16:2(7Z,10Z) chain [chloroplast] + FA 16:3(7Z,10Z,13Z) chain [chloroplast] + DG backbone [chloroplast] | several | - | - | -
SLIME reaction | [GL0201] DG(18:2(9Z,12Z)_18:3(9Z,12Z,15Z)) [chloroplastMembrane] => FA 18:2(9Z,12Z) chain [chloroplast] + FA 18:3(9Z,12Z,15Z) chain [chloroplast] + DG backbone [chloroplast] | several | - | - | -
SLIME reaction | [GL0201] DG(18:3(9Z,12Z,15Z)/18:3(9Z,12Z,15Z)) [chloroplastMembrane] => 2 FA 18:3(9Z,12Z,15Z) chain [chloroplast] + DG backbone [chloroplast] | several | - | - | -
SLIME reaction | [GL0201] DG(16:0/18:3(9Z,12Z,15Z)), eukaryotic [chloroplastMembrane] => FA 16:0 chain [chloroplast] + FA 18:3(9Z,12Z,15Z) chain [chloroplast] + DG backbone [chloroplast] | several | - | - | -
SLIME reaction | [GL0201] DG(18:1(9Z)/16:1(7Z)), prokaryotic [chloroplastMembrane] => FA 16:1(7Z) chain [chloroplast] + FA 18:1(9Z) chain [chloroplast] + DG backbone [chloroplast] | several | - | - | -
SLIME reaction | [GL0201] DG(18:1(9Z)/16:2(7Z,10Z)), prokaryotic [chloroplastMembrane] => FA 16:2(7Z,10Z) chain [chloroplast] + FA 18:1(9Z) chain [chloroplast] + DG backbone [chloroplast] | several | - | - | -
SLIME reaction | [GL0201] DG(18:2(9Z,12Z)/16:1(7Z)), prokaryotic [chloroplastMembrane] => FA 16:1(7Z) chain [chloroplast] + FA 18:2(9Z,12Z) chain [chloroplast] + DG backbone [chloroplast] | several | - | - | -
SLIME reaction | [GL0201] DG(18:2(9Z,12Z)/16:2(7Z,10Z)), prokaryotic [chloroplastMembrane] => FA 16:2(7Z,10Z) chain [chloroplast] + FA 18:2(9Z,12Z) chain [chloroplast] + DG backbone [chloroplast] | several | - | - | -
SLIME reaction | [GL0201] DG(18:2(9Z,12Z)/16:3(7Z,10Z,13Z)), prokaryotic [chloroplastMembrane] => FA 16:3(7Z,10Z,13Z) chain [chloroplast] + FA 18:2(9Z,12Z) chain [chloroplast] + DG backbone [chloroplast] | several | - | - | -
SLIME reaction | [GL0201] DG(18:3(9Z,12Z,15Z)/16:2(7Z,10Z)), prokaryotic [chloroplastMembrane] => FA 16:2(7Z,10Z) chain [chloroplast] + FA 18:3(9Z,12Z,15Z) chain [chloroplast] + DG backbone [chloroplast] | several | - | - | -
SLIME reaction | [GL0201] DG(18:3(9Z,12Z,15Z)/16:3(7Z,10Z,13Z)), prokaryotic [chloroplastMembrane] => FA 16:3(7Z,10Z,13Z) chain [chloroplast] + FA 18:3(9Z,12Z,15Z) chain [chloroplast] + DG backbone [chloroplast] | several | - | - | -
SLIME reaction | [GL0301] TG(16:0/16:0/16:0) [plastoglobuli] => 3 FA 16:0 chain [chloroplast] + TG backbone [chloroplast] | several | - | - | -
SLIME reaction | TG backbone + TG backbone + TG backbone + TG backbone => TG backbone | chloroplast | - | - | -
SLIME reaction | [GL0301] TG(16:0_16:0_16:1(7Z)) [plastoglobuli] => 2 FA 16:0 chain [chloroplast] + FA 16:1(7Z) chain [chloroplast] + TG backbone [chloroplast] | several | - | - | -
SLIME reaction | [GL0301] TG(16:0_16:1(7Z)_16:1(7Z)) [plastoglobuli] => FA 16:0 chain [chloroplast] + 2 FA 16:1(7Z) chain [chloroplast] + TG backbone [chloroplast] | several | - | - | -
SLIME reaction | [GL0301] TG(16:0/16:0/16:2(7Z,10Z)) [plastoglobuli] => 2 FA 16:0 chain [chloroplast] + FA 16:2(7Z,10Z) chain [chloroplast] + TG backbone [chloroplast] | several | - | - | -
SLIME reaction | [GL0301] TG(16:0_16:1(7Z)_16:2(7Z,10Z)) [plastoglobuli] => FA 16:0 chain [chloroplast] + FA 16:1(7Z) chain [chloroplast] + FA 16:2(7Z,10Z) chain [chloroplast] + TG backbone [chloroplast] | several | - | - | -